# Propanoate metabolism - Burkholderia sp. MS389
KEGG pathway burm00640
Organism: Burkholderia sp. MS389 (Prokaryotes > Bacteria > Betaproteobacteria > Burkholderia)
Projected from a reference pathway through KEGG orthologs, so not all of it need apply to this organism.
Only part of this genome's gene assignments is listed here.
Class: Metabolism > Carbohydrate metabolism

## Methylcitrate cycle (module M00982, complete in this genome)
(1) Oxaloacetate + Propanoyl-CoA <=> 2-Methylcitrate. 2-Methylcitrate + CoA <=> Propanoyl-CoA + Oxaloacetate + H2O (R00931, EC 2.3.3.5). Catalysed by 2-methylcitrate synthase: prpC (GJG85_24740).
(2) 2-Methylcitrate => 2-Methyl-trans-aconitate. 2-Methylcitrate <=> 2-Methyl-trans-aconitate + H2O (R11263, EC 4.2.1.117). Catalysed by 2-methylcitrate dehydratase (2-methyl-trans-aconitate forming): acnD (GJG85_24735).
(3) 2-Methyl-trans-aconitate <=> (Z)-But-2-ene-1,2,3-tricarboxylate (R11264, EC 5.3.3.-). Catalysed by 2-methylaconitate isomerase: prpF (GJG85_24730).
  Alternative to steps 2-3: 2-Methylcitrate => (Z)-But-2-ene-1,2,3-tricarboxylate. 2-Methylcitrate <=> (Z)-But-2-ene-1,2,3-tricarboxylate + H2O (R04424, EC 4.2.1.79). Catalysed by 2-methylcitrate dehydratase: GJG85_29050.
(4) (Z)-But-2-ene-1,2,3-tricarboxylate <=> (2S,3R)-3-Hydroxybutane-1,2,3-tricarboxylate. (2S,3R)-3-Hydroxybutane-1,2,3-tricarboxylate <=> (Z)-But-2-ene-1,2,3-tricarboxylate + H2O (R04425, EC 4.2.1.99). Catalysed by aconitate hydratase 2 / 2-methylisocitrate dehydratase: acnB (GJG85_20420); aconitate hydratase A / 2-methylisocitrate dehydratase: acnA (GJG85_29045).
(5) (2S,3R)-3-Hydroxybutane-1,2,3-tricarboxylate <=> Succinate. (2S,3R)-3-Hydroxybutane-1,2,3-tricarboxylate <=> Pyruvate + Succinate (R00409, EC 4.1.3.30). Catalysed by isocitrate/methylisocitrate lyase: aceA (GJG85_10785), GJG85_19055; methylisocitrate lyase: prpB (GJG85_24745).
(6) Succinate => Fumarate. Quinone + Succinate <=> Hydroquinone + Fumarate (R02164, EC 1.3.5.1). Catalysed by succinate dehydrogenase flavoprotein subunit: GJG85_29085; succinate dehydrogenase iron-sulfur subunit: GJG85_29090, GJG85_33535; succinate dehydrogenase cytochrome b subunit: sdhC (GJG85_29075); succinate dehydrogenase membrane anchor subunit: sdhD (GJG85_29080).
(7) Fumarate => (S)-Malate. (S)-Malate <=> Fumarate + H2O (R01082, EC 4.2.1.2). Catalysed by fumarate hydratase, class I: GJG85_11690; fumarate hydratase, class II: fumC (GJG85_05405).
(8) (S)-Malate => Oxaloacetate. (S)-Malate + NAD+ <=> Oxaloacetate + NADH + H+ (R00342, EC 1.1.1.37). Catalysed by malate dehydrogenase: GJG85_29065. Alternatively: (S)-Malate + Quinone <=> Oxaloacetate + Hydroquinone (R00361, EC 1.1.5.4). Catalysed by malate dehydrogenase (quinone): mqo (GJG85_26085).

## Further reactions
  Propenoyl-CoA <=> 3-Hydroxypropionyl-CoA. 3-Hydroxypropionyl-CoA <=> Propenoyl-CoA + H2O (R03045, EC 4.2.1.17). Catalysed by enoyl-CoA hydratase: GJG85_02750.
  3-Oxopropanoate => Acetyl-CoA. 3-Oxopropanoate + CoA + NAD+ <=> Acetyl-CoA + CO2 + NADH + H+ (R00705, EC 1.2.1.18, 1.2.1.27). Catalysed by malonate-semialdehyde dehydrogenase (acetylating) / methylmalonate-semialdehyde dehydrogenase: mmsA (GJG85_07190), mmsA (GJG85_17025), mmsA (GJG85_18415), mmsA (GJG85_22090).
  3-Oxopropanoate => Acetyl-CoA. 3-Oxopropanoate + CoA + NADP+ <=> Acetyl-CoA + CO2 + NADPH + H+ (R00706, EC 1.2.1.18). Catalysed by malonate-semialdehyde dehydrogenase (acetylating) / methylmalonate-semialdehyde dehydrogenase: mmsA.
  Propanoyl-CoA => (S)-Methylmalonyl-CoA. ATP + Propanoyl-CoA + HCO3- <=> ADP + Orthophosphate + (S)-Methylmalonyl-CoA (R01859, EC 6.4.1.3). Catalysed by acetyl-CoA/propionyl-CoA/long-chain acyl-CoA carboxylase, biotin carboxylase, biotin carboxyl carrier protein: GJG85_29650.
  Propanoyl-CoA <=> Propionyladenylate. Propionyladenylate + CoA <=> AMP + Propanoyl-CoA (R00926, EC 6.2.1.1). Catalysed by acetyl-CoA synthetase: acs (GJG85_11675), GJG85_22095, acs (GJG85_22945), GJG85_30365.
  Propionyladenylate <=> Propanoate. ATP + Propanoate <=> Diphosphate + Propionyladenylate (R01354, EC 6.2.1.1). Catalysed by acetyl-CoA synthetase: acs, GJG85_22095, GJG85_30365.
  Propanoyl phosphate <=> Propanoyl-CoA. Propanoyl-CoA + Orthophosphate <=> Propanoyl phosphate + CoA (R00921, EC 2.3.1.8). Catalysed by phosphate acetyltransferase: GJG85_21340.
  Thiamin diphosphate + 2-Oxobutanoate => 2-(alpha-Hydroxypropyl)thiamine diphosphate. 2-Oxobutanoate + Thiamin diphosphate <=> 2-(alpha-Hydroxypropyl)thiamine diphosphate + CO2 (R10996, EC 1.2.4.4). Catalysed by 2-oxoisovalerate dehydrogenase E1 component subunit alpha: GJG85_06165; 2-oxoisovalerate dehydrogenase E1 component subunit beta: GJG85_06170.
  2-(alpha-Hydroxypropyl)thiamine diphosphate + Enzyme N6-(lipoyl)lysine <=> Enzyme N6-(S-propyldihydrolipoyl)lysine + Thiamin diphosphate (R10997, EC 1.2.4.4). Catalysed by 2-oxoisovalerate dehydrogenase E1 component subunit alpha: GJG85_06165; 2-oxoisovalerate dehydrogenase E1 component subunit beta: GJG85_06170.
  Enzyme N6-(S-propyldihydrolipoyl)lysine => Enzyme N6-(dihydrolipoyl)lysine + Propanoyl-CoA. Propanoyl-CoA + Enzyme N6-(dihydrolipoyl)lysine <=> CoA + Enzyme N6-(S-propyldihydrolipoyl)lysine (R10998, EC 2.3.1.168). Catalysed by 2-oxoisovalerate dehydrogenase E2 component (dihydrolipoyl transacylase): GJG85_06175.
  Enzyme N6-(dihydrolipoyl)lysine => Enzyme N6-(lipoyl)lysine. Enzyme N6-(dihydrolipoyl)lysine + NAD+ <=> Enzyme N6-(lipoyl)lysine + NADH + H+ (R07618, EC 1.8.1.4). Catalysed by dihydrolipoyl dehydrogenase: lpdA (GJG85_06180), lpdA (GJG85_07585), lpdA (GJG85_11360).
  Propanoate <=> Propanoyl phosphate. ATP + Propanoate <=> ADP + Propanoyl phosphate (R01353, EC 2.7.2.1). Catalysed by acetate kinase: GJG85_21335.
  3-Oxopropanoate <=> beta-Alanine. L-Alanine + 3-Oxopropanoate <=> Pyruvate + beta-Alanine (R00907, EC 2.6.1.18). Catalysed by beta-alanine--pyruvate transaminase: GJG85_18410.
  beta-Alanine <=> 3-Oxopropanoate. beta-Alanine + 2-Oxoglutarate <=> 3-Oxopropanoate + L-Glutamate (R00908, EC 2.6.1.19). Catalysed by 4-aminobutyrate aminotransferase: GJG85_23910.
  Acetyl-CoA => Malonyl-CoA. ATP + Acetyl-CoA + HCO3- <=> ADP + Orthophosphate + Malonyl-CoA (R00742, EC 6.4.1.2). Catalysed by acetyl-CoA carboxylase, biotin carboxylase subunit: accC (GJG85_03095), GJG85_15540; acetyl-CoA carboxylase carboxyl transferase subunit alpha: GJG85_11070; acetyl-CoA carboxylase carboxyl transferase subunit beta: GJG85_29220; acetyl-CoA/propionyl-CoA/long-chain acyl-CoA carboxylase, biotin carboxylase, biotin carboxyl carrier protein: GJG85_29650.
  (S)-Methylmalonate semialdehyde => Propanoyl-CoA. (S)-Methylmalonate semialdehyde + CoA + NAD+ <=> Propanoyl-CoA + CO2 + NADH + H+ (R00935, EC 1.2.1.27). Catalysed by malonate-semialdehyde dehydrogenase (acetylating) / methylmalonate-semialdehyde dehydrogenase: mmsA.
  Succinate <=> Succinyl-CoA. ATP + Succinate + CoA <=> ADP + Orthophosphate + Succinyl-CoA (R00405, EC 6.2.1.5). Catalysed by succinyl-CoA synthetase alpha subunit: sucD (GJG85_14065); succinyl-CoA synthetase beta subunit: sucC (GJG85_14070).
  Glycerone phosphate => Methylglyoxal. Glycerone phosphate <=> Methylglyoxal + Orthophosphate (R01016, EC 4.2.3.3). Catalysed by methylglyoxal synthase: GJG85_12205.

## Modules complete in this genome
  Methylcitrate cycle (M00982)
